# Lipopolysaccharide biosynthesis - Lactococcus lactis subsp. cremoris SK11
KEGG pathway llc00540
Organism: Lactococcus lactis subsp. cremoris SK11 (Prokaryotes > Bacteria > Bacilli > Lactococcus)
Projected from a reference pathway through KEGG orthologs, so not all of it need apply to this organism.
Class: Metabolism > Glycan biosynthesis and metabolism

Lipopolysaccharide (LPS) is the major component of the outer membrane of Gram-negative bacteria consisting of three domains: a hydrophobic anchor called lipid A, a non-repeating core oligosaccharide (OS) and a repetitive glycan polymer called O-antigen or O-polysaccharide (O-PS). The enzymes for the biosynthesis of lipid A are well conserved among Gram-negative bacterial species. The core OS connecting lipid A with O-antigen is divided into inner and outer parts. Five core types, K-12 and R1-R4, are identified in Escherichia coli, with the common inner part composed of Kdo (ketodeoxyoctulosonic acid) and Hep (heptose) residues and the outer part made of various sugar residues. O-antigen is the most variable part used for serotyping of pathogenic Escherichia coli, where about 170 types are known. All three domains are involved in toxicity, pathogenicity, antimicrobial resistance and other activities.

## Reactions
Sedoheptulose 7-phosphate <=> D-glycero-beta-D-manno-Heptose 7-phosphate (R05645, EC 5.3.1.28). Catalysed by D-sedoheptulose 7-phosphate isomerase: LACR_2365.
D-glycero-beta-D-manno-Heptose 1,7-bisphosphate => D-glycero-beta-D-manno-Heptose 1-phosphate. D-glycero-beta-D-manno-Heptose 1,7-bisphosphate + H2O <=> D-glycero-beta-D-manno-Heptose 1-phosphate + Orthophosphate (R05647, EC 3.1.3.82). Catalysed by D-glycero-D-manno-heptose 1,7-bisphosphate phosphatase: LACR_2364.
Sedoheptulose 7-phosphate <=> D-glycero-alpha-D-manno-Heptose 7-phosphate (R09769, EC 5.3.1.28). Catalysed by D-sedoheptulose 7-phosphate isomerase: LACR_2365.
D-glycero-alpha-D-manno-Heptose 1,7-bisphosphate => D-glycero-alpha-D-manno-Heptose 1-phosphate. D-glycero-alpha-D-manno-Heptose 1,7-bisphosphate + H2O <=> D-glycero-alpha-D-manno-Heptose 1-phosphate + Orthophosphate (R09771, EC 3.1.3.83). Catalysed by D-glycero-D-manno-heptose 1,7-bisphosphate phosphatase: LACR_2364.
